chorismate biosynthesis from 3-dehydroquinate in Pseudomonas mandelii
Subsystem of Pseudomonas_mandelii (AuReMe/HoloInteract), a genome-scale metabolic model of Pseudomonas mandelii. It holds 5 reactions and 8 genes.

- 3-dehydroquinate ⇌ H2O + 3-dehydroshikimate in the cytosol. type II 3-dehydroquinate dehydratase, encoded by (K3369_RS04055) or (K3369_RS27325).
- H+ + 3-dehydroshikimate + NADPH → shikimate + NADP+ in the cytosol. shikimate 3-dehydrogenase (NADP+), encoded by (K3369_RS27330) or (K3369_RS01090) or (K3369_RS10855).
- shikimate + ATP → H+ + shikimate 3-phosphate + ADP in the cytosol. shikimate kinase AroK, encoded by K3369_RS02995.
- shikimate 3-phosphate + phosphoenolpyruvate ⇌ phosphate + 5-enolpyruvoyl-shikimate 3-phosphate in the cytosol. bifunctional prephenate dehydrogenase/3-phosphoshikimate 1-carboxyvinyltransferase, encoded by K3369_RS09360.
- 5-enolpyruvoyl-shikimate 3-phosphate → chorismate + phosphate in the cytosol. chorismate synthase, encoded by K3369_RS22310.

Genes: K3369_RS09360, K3369_RS04055, K3369_RS27325, K3369_RS22310, K3369_RS27330, K3369_RS01090, K3369_RS10855, K3369_RS02995